A KEGG organism pathway
Organism: Paenibacillus polymyxa E681 (Prokaryotes > Bacteria > Bacilli > Paenibacillus)
Projected from a reference pathway through KEGG orthologs, so not all of it need apply to this organism.

Reactions:
Anthraniloyl-CoA => 2-Methylquinolin-4-ol. Anthraniloyl-CoA + 2 Malonyl-CoA <=> 2-Methylquinolin-4-ol + 3 CO2 + 3 CoA (R12049, EC 2.3.1.-). Catalysed by acyl carrier protein: PPE_01850.
Phosphoenolpyruvate <=> 3-Phosphonopyruvate (R00661, EC 5.4.2.9). Catalysed by phosphoenolpyruvate phosphomutase: PPE_04396, PPE_04791.
3-Phosphonopyruvate => Phosphonoacetaldehyde. 3-Phosphonopyruvate <=> Phosphonoacetaldehyde + CO2 (R04053, EC 4.1.1.82). Catalysed by phosphonopyruvate decarboxylase: PPE_04395, PPE_04790.

The pathway described above: Biosynthesis of various antibiotics - Paenibacillus polymyxa E681
KEGG pathway ppy00998
Class: Metabolism > Biosynthesis of other secondary metabolites
